One subsystem of C_beijerinckii_791 (DriesClose/Validation-PaRMMoSaHN), a genome-scale metabolic model of an organism or community that the file does not name: 19 reactions and 12 genes.

1. Ethanol:NAD+ oxidoreductase, EC 1.1.1.1
   NAD + Ethanol ⇌ H+ + NADH + Acetaldehyde  (cytosol)
   Genes: HFBJIN_01535 or HFBJIN_08115

2. acetaldehyde:NAD+ oxidoreductase (CoA-acetylating), EC 1.2.1.10
   NAD + CoA + Acetaldehyde ⇌ H+ + NADH + Acetyl-CoA  (cytosol)
   Genes: HFBJIN_19615

3. Glycerol:NAD+ oxidoreductase, EC 1.1.1.1
   NAD + Glycerol ⇌ H+ + NADH + D-Glyceraldehyde  (cytosol)
   Genes: HFBJIN_01535 or HFBJIN_08115 or HFBJIN_18060 or HFBJIN_19080

4. butanal:NAD+ oxidoreductase (CoA-acylating), EC 1.2.1.57
   NAD + CoA + Butanal ⇌ H+ + NADH + Butyryl-CoA  (cytosol)
   Genes: HFBJIN_01535 or HFBJIN_19615

5. Retinol:NAD+ oxidoreductase, EC 1.1.1.1
   NAD + Retinol ⇌ H+ + NADH + Retinal  (cytosol)
   Genes: HFBJIN_01535 or HFBJIN_08115 or HFBJIN_17920

6. Propane-1,3-diol:NAD+ 1-oxidoreductase, EC 1.1.1.1
   H+ + NADH + Propanal ⇌ NAD + Optal  (cytosol)
   Genes: HFBJIN_01535 or HFBJIN_08115 or HFBJIN_08875 or HFBJIN_10030 or HFBJIN_11365 or HFBJIN_12605 or HFBJIN_22385 or HFBJIN_23140

7. Phenylethylalcohol:NAD+ oxidoreductase, EC 1.1.1.1
   NAD + 2-phenylethanol ⇌ H+ + NADH + alpha-Tolualdehyde  (cytosol)
   Genes: HFBJIN_01535 or HFBJIN_08115

8. 4-Hydroxyphenylethanol:NAD+ oxidoreductase, EC 1.1.1.1
   NAD + Tyrosol ⇌ H+ + NADH + 4-Hydroxyphenylacetaldehyde  (cytosol)
   Genes: HFBJIN_01535 or HFBJIN_08115

9. rxn03282, EC 1.1.1.1
   NAD + 5beta-Cholestane-3alpha,7alpha,26-triol ⇌ H+ + NADH + 3alpha,7alpha-Dihydroxy-5beta-cholestan-26-al  (cytosol)
   Genes: HFBJIN_01535 or HFBJIN_08115

10. 3,4-Dihydroxyphenylethyleneglycol:NAD+ oxidoreductase, EC 1.1.1.1
   NAD + 3,4-Dihydroxyphenylethyleneglycol ⇌ H+ + NADH + 3,4-Dihydroxymandelaldehyde  (cytosol)
   Genes: HFBJIN_01535 or HFBJIN_08115

11. 3-Methylbutanol:NAD(P) oxidoreductase, EC 1.1.1.1
   NAD + Isoamyl alcohol ⇌ H+ + NADH + 3-Methylbutanal  (cytosol)
   Genes: HFBJIN_01535 or HFBJIN_08115

12. 1-hydroxymethylnaphthalene:NAD+ oxidoreductase, EC 1.1.1.1
   NAD + 1-Naphthalenemethanol ⇌ H+ + NADH + 1-Naphthaldehyde  (cytosol)
   Genes: HFBJIN_01535 or HFBJIN_08115

13. (2-naphthyl)methanol:NAD+ oxidoreductase, EC 1.1.1.1
   NAD + (2-Naphthyl)methanol ⇌ H+ + NADH + 2-Naphthaldehyde  (cytosol)
   Genes: HFBJIN_01535 or HFBJIN_08115

14. Trichloroethanol:NAD+ oxidoreductase, EC 1.1.1.1
   H+ + NADH + Chloral hydrate → H2O + NAD + Trichloroethanol  (cytosol)
   Genes: HFBJIN_01535 or HFBJIN_08115

15. alcophosphamide:NAD+ oxidoreductase, EC 1.1.1.1
   H+ + NADH + Aldophosphamide ⇌ NAD + Alcophosphamide  (cytosol)
   Genes: HFBJIN_01535 or HFBJIN_08115

16. 2-phenyl-1,3-propanediol monocarbamate:NAD+ oxidoreductase, EC 1.1.1.1
   NAD + 2-Phenyl-1,3-propanediol monocarbamate ⇌ H+ + NADH + 3-Carbamoyl-2-phenylpropionaldehyde  (cytosol)
   Genes: HFBJIN_01535 or HFBJIN_08115

17. 4-hydroxy-5-phenyltetrahydro-1,3-oxazin-2-one:NAD+ oxidoreductase, EC 1.1.1.1
   NAD + 4-Hydroxy-5-phenyltetrahydro-1,3-oxazin-2-one ⇌ H+ + NADH + 5-Phenyl-1,3-oxazinane-2,4-dione  (cytosol)
   Genes: HFBJIN_01535 or HFBJIN_08115

18. trans-3-Chloro-2-propene-1-ol:NAD+ oxidoreductase, EC 1.1.1.1
   NAD + trans-3-Chloro-2-propene-1-ol ⇌ H+ + NADH + 3-Chloroallyl aldehyde  (cytosol)
   Genes: HFBJIN_01535 or HFBJIN_08115

19. cis-3-Chloro-2-propene-1-ol:NAD+ oxidoreductase, EC 1.1.1.1
   NAD + cis-3-Chloro-2-propene-1-ol ⇌ H+ + NADH + cis-3-Chloroallyl aldehyde  (cytosol)
   Genes: HFBJIN_01535 or HFBJIN_08115

Subsystem: ethanol degradation I